One subsystem of 694055.4 (emmamglass/ProbioticsAndWomensHealth), a genome-scale metabolic model of Ornithinibacillus contaminans: 29 reactions and 38 genes.
The model file names no subsystems; reactions are grouped by the subsystem or pathway that their identifiers have in BiGG, VMH, KEGG or MetaCyc, so a group may be only a fragment of its pathway.
Gene identifiers with a prefix, such as vne:CFK40_20460, appear to be sequence matches in KEGG and can belong to other species.

- Mercaptopyruvate + Sulfite <-> Pyruvate + H2S2O3 in the cytosol. 3-Mercaptopyruvate:cyanide sulfurtransferase (EC 2.8.1.2), encoded by vne:CFK40_20460 or nph:NP_2670A.
- L-Cystine + H2O <-> Thiocysteine + NH3 + Pyruvate in the cytosol. L-Cystine L-Cysteine-Lyase (Deaminating) (EC 4.4.1.1, 4.4.1.8), encoded by vpn:A21D_02854 or ocn:CUC15_07025 or fno:Fnod_0217.
- (2R)-3-Sulfolactate + NAD <-> 3-Sulfopyruvate + NADH + H+ in the cytosol. (R)-2-hydroxyacid:NAD+ oxidoreductase (EC 1.1.1.272, 1.1.1.337), encoded by vpn:A21D_02971.
- L-Cysteate + 2-Oxoglutarate <-> L-Glutamate + 3-Sulfopyruvate in the cytosol. L-Cysteate:2-oxoglutarate aminotransferase (EC 2.6.1.1), encoded by vir:X953_11020.
- 4-methylthio 2-oxobutyrate + L-Glutamate <-> L-Methionine + 2-Oxoglutarate in the cytosol. 2-keto-4-methylthiobutyrate transamination (EC 2.6.1.5, 2.6.1.57), encoded by vir:X953_05735 or mdv:C5Q96_00430.
- 3-Sulfinoalanine + 2-Oxoglutarate <-> 3-Sulfinopyruvate + L-Glutamate in the cytosol. 3-Sulfino-L-Alanine:2-Oxoglutarate Aminotransferase (EC 2.6.1.1), encoded by vir:X953_11020.
- L-Glutamate + Mercaptopyruvate <-> 2-Oxoglutarate + L-Cysteine in the cytosol. CGT (EC 2.6.1.1, 2.6.1.3), encoded by vir:X953_11020.
- H2O + L-Cysteine -> NH3 + Pyruvate + H+ + H2S in the cytosol. L-Cysteine Hydrogen-Sulfide-Lyase (Deaminating; Pyruvate-Forming) (EC 4.1.99.1, 4.4.1.1, 4.4.1.28), encoded by vpn:A21D_02854 or ocn:CUC15_07025 or fno:Fnod_0217.
- H2S + O-Acetyl-L-homoserine -> Homocysteine + Acetate in the cytosol. O-Acetyl-L-Homoserine:Hydrogen Sulfide S-(3-Amino-3-Carboxypropyl)Transferase (EC 2.5.1.49, 4.2.99.10), encoded by vne:CFK40_20085.
- 5-Methyltetrahydrofolate + Homocysteine <-> L-Methionine + Tetrahydrofolate in the cytosol. 5-Methyltetrahydrofolate:L-homocysteine S-methyltransferase (EC 2.1.1.13), encoded by daa:AKL17_2636.
- H2O + L-Methionine -> MTTL + NH3 + 2-Oxobutyrate in the cytosol. L-Methionine methanethiol-lyase (deaminating) (EC 4.4.1.11), encoded by ppun:PP4_08180.
- H2O + L-Methionine + trdox <-> L-Methionine S-oxide + trdrd in the cytosol. L-methionine:oxidized-thioredoxin S-oxidoreductase (EC 1.8.4.13, 1.8.4.14), encoded by ocn:CUC15_12625.
- H2O + ATP + L-Methionine -> Phosphate + PPi + S-Adenosyl-L-methionine + H+ in the cytosol. Methionine Adenosyltransferase (EC 2.5.1.6), encoded by vne:CFK40_07815 or kur:ASO14_1604.
- DNA cytosine + S-Adenosyl-L-methionine <-> DNA 5-methylcytosine + S-Adenosyl-homocysteine + H+ in the cytosol. DNA (cytosine-5-)-methyltransferase (EC 2.1.1.37), encoded by lhf:JCM16775_0884 or btk:BT9727_0840 or esu:EUS_06770 or bson:S101395_04807 or btk:BT9727_0841 or ank:AnaeK_3948.
- H2O + S-Adenosyl-homocysteine <-> Homocysteine + Adenosine in the cytosol. ADENOSYLHOMOCYSTEINASE-RXN (EC 3.3.1.1), encoded by noh:G5V57_32120.
- Homocysteine + 5-Methyltetrahydropteroyltri-L-glutamate -> L-Methionine + Tetrahydropteroyltri-L-glutamate in the cytosol. 5-Methyltetrahydropteroyltriglutamate---Homocysteine S-Methyltransferase (EC 2.1.1.14), encoded by vhl:BME96_03810.
- H2O + S-Adenosyl-homocysteine <-> S-Ribosylhomocysteine + Adenine in the cytosol. S-Adenosyl-L-homocysteine homocysteinylribohydrolase (EC 3.2.2.9), encoded by ocn:CUC15_11610.
- methylthioribose-1-phosphate + Adenine -> 5-Methylthioadenosine + Phosphate in the cytosol. S-Methyl-5'-Thioadenosine:Phosphate S-Methyl-5-Thio-Alpha-D-Ribosyl-Transferase (EC 2.4.2.28), encoded by tmr:Tmar_1098.
- H2O + 5-Methylthioadenosine <-> 5-Methylthio-D-ribose + Adenine in the cytosol. 5'-methylthioadenosine nucleosidase (EC 3.2.2.16, 3.2.2.9), encoded by ocn:CUC15_11610.
- Putrescine + S-Adenosylmethioninamine <-> Spermidine + H+ + 5-Methylthioadenosine in the cytosol. Putrescine Aminopropyltransferase (EC 2.5.1.16), encoded by rst:ATY39_05650.
- Spermine + H+ + 5-Methylthioadenosine <-> Spermidine + S-Adenosylmethioninamine in the cytosol. S-Adenosylmethioninamine:Spermidine 3-Aminopropyltransferase (EC 2.5.1.16, 2.5.1.22), encoded by rst:ATY39_05650.
- S-Ribosylhomocysteine -> N-(3-Oxododecanoyl)homoserine lactone + Homocysteine in the cytosol. S-(5-deoxy-D-ribos-5-yl)-L-homocysteine homocysteine-lyase[(4S)-4,5-dihydroxypentan-2,3-dione-forming] (EC 4.4.1.21), encoded by vil:CFK37_01110.
- S-Adenosyl-L-methionine + H+ -> S-Adenosylmethioninamine + CO2 in the cytosol. Adenosylmethionine Decarboxylase (EC 4.1.1.50), encoded by kur:ASO14_1602.
- H2S + O-Acetyl-L-serine -> Acetate + L-Cysteine in the cytosol. Cysteine Synthase (EC 2.5.1.47, 2.5.1.65), encoded by vhl:BME96_00470 or acel:acsn021_34500 or toc:Toce_0711 or csr:Cspa_c17650 or bph:Bphy_7479.
- L-Serine + Acetyl-CoA <-> CoA + O-Acetyl-L-serine in the cytosol. Serine Acetyltransferase (EC 2.3.1.30), encoded by vhl:BME96_00615 or mpl:Mpal_1220.
- (2R)-2-azaniumyl-4-{[(2R)-2-azaniumyl-2-carboxylatoethyl]sulfanyl}butanoate + H2O -> NH3 + Pyruvate + Homocysteine in the cytosol. Beta-cystathionase (EC 4.4.1.8), encoded by vpn:A21D_02854 or fno:Fnod_0217.
- Succinyl-CoA + L-Homoserine -> O-Succinyl-L-homoserine + CoA in the cytosol. Homoserine O-Succinyltransferase (EC 2.3.1.46), encoded by vne:CFK40_20090.
- Acetyl-CoA + L-Homoserine -> CoA + O-Acetyl-L-homoserine in the cytosol. Acetyl-CoA:L-homoserine O-acetyltransferase (EC 2.3.1.31), encoded by vne:CFK40_20090.
- L-Serine <-> Dehydroalanine + H2O in the cytosol. L-Serine hydro-lyase (deaminating) (EC 4.3.1.17), encoded by oih:OB1518 or vir:X953_12135.

Genes: vne:CFK40_20085, vir:X953_05735, mdv:C5Q96_00430, vhl:BME96_00470, acel:acsn021_34500, toc:Toce_0711, csr:Cspa_c17650, bph:Bphy_7479, lhf:JCM16775_0884, btk:BT9727_0840, esu:EUS_06770, bson:S101395_04807, btk:BT9727_0841, ank:AnaeK_3948, vne:CFK40_20460, nph:NP_2670A, vpn:A21D_02971, ppun:PP4_08180, vhl:BME96_00615, mpl:Mpal_1220, vpn:A21D_02854, ocn:CUC15_07025, fno:Fnod_0217, ocn:CUC15_12625, vne:CFK40_20090, tmr:Tmar_1098, daa:AKL17_2636, vhl:BME96_03810, oih:OB1518, vir:X953_12135, vne:CFK40_07815, kur:ASO14_1604, vil:CFK37_01110, noh:G5V57_32120, kur:ASO14_1602, ocn:CUC15_11610, rst:ATY39_05650, vir:X953_11020

Subsystem: Cysteine and methionine metabolism